Path2Models BMID000000140311: Butanoate metabolism
Organism: Methanothermus fervidus (strain ATCC 43054 / DSM 2088 / JCM 10308 / V24 S)
8 reactions and 19 genes.
The model assigns no subsystems; reactions are grouped by the KEGG pathway of their KEGG reaction, so a group may be only a fragment of its pathway. Arrows are two-way because the pipeline did not curate directions.

reaction | equation | compartment | EC | gene rule | PMID
MNXR2982_i: acetyl-CoA:acetoacetyl-CoA C-acetyltransferase (thioester-hydrolysing, carboxymethyl-forming) | H(+) + CoA + (3S)-3-hydroxy-3-methylglutaryl-CoA(5-) ⇌ acetoacetyl-CoA(4-) + H2O + acetyl-CoA(4-) | intracellular | 2.3.3.10, 4.1.3.5 | MFER_RS00425 [Mfer_0083] | -
MNXR341_i: Acetyl-CoA:acetyl-CoA C-acetyltransferase | CoA + acetoacetyl-CoA(4-) ⇌ 2 acetyl-CoA(4-) | intracellular | 2.3.1.16, 2.3.1.9 | MFER_RS00420 [Mfer_0082] | -
MNXR56605_i: pyruvate:ferredoxin 2-oxidoreductase (CoA-acetylating) | H(+) + CO(2) + reduced ferredoxin + acetyl-CoA(4-) ⇌ CoA + oxidized ferredoxin + pyruvate | intracellular | 1.2.7.-, 1.2.7.1 | porC [Mfer_0260] or porD [Mfer_0261] or porA [Mfer_0262] or porB [Mfer_0263] or MFER_RS05355 [Mfer_1051] or MetaCyc_GC24_273_MONOMER or MetaCyc_GC24_274_MONOMER or MetaCyc_GC24_275_MONOMER or MetaCyc_GC24_276_MONOMER | -
MNXR392_i: pyruvate:pyruvate acetaldehydetransferase (decarboxylating) | H(+) + 2 pyruvate ⇌ CO(2) + 2-acetyllactate | intracellular | 2.2.1.6, 4.1.3.18 | MFER_RS00270 [Mfer_0052] or ilvN [Mfer_0053] or MFER_RS03160 [Mfer_0624] or MetaCyc_GC24_58_MONOMER or MetaCyc_GC24_59_MONOMER or MetaCyc_GC24_647_MONOMER | -
MNXR4175_i: Acetyl-CoA:formate C-acetyltransferase | CoA + pyruvate ⇌ acetyl-CoA(4-) + formate | intracellular | 1.97.1.4, 2.3.1.54 | porC [Mfer_0260] or porD [Mfer_0261] or porA [Mfer_0262] or porB [Mfer_0263] or MFER_RS05355 [Mfer_1051] | -
MNXR980_i: Butanoyl-CoA:acetate CoA-transferase | acetyl-CoA(4-) + butyrate ⇌ butanoyl-CoA + acetate | intracellular | 2.8.3.8 | - | -
MNXR35686_i: Succinate:ubiquinone oxidoreductase | succinate(2-) + Ubiquinone ⇌ Ubiquinol + fumarate(2-) | intracellular | 1.3.5.1 | MFER_RS00445 [Mfer_0085] or MFER_RS01170 [Mfer_0228] | -
MNXR154_i: (3R)-3-Hydroxybutanoyl-CoA hydro-lyase | H2O + crotonoyl-CoA(4-) ⇌ (R)-3-hydroxybutanoyl-CoA(4-) | intracellular | 1.1.1.36, 4.2.1.55 | - | -

Genes: porC, porD, porA, porB, MFER_RS05355, MetaCyc_GC24_273_MONOMER, MetaCyc_GC24_274_MONOMER, MetaCyc_GC24_275_MONOMER, MetaCyc_GC24_276_MONOMER, MFER_RS00420, MFER_RS00425, MFER_RS00270, ilvN, MFER_RS03160, MetaCyc_GC24_58_MONOMER, MetaCyc_GC24_59_MONOMER, MetaCyc_GC24_647_MONOMER, MFER_RS00445, MFER_RS01170